# Cardiolipin Biosynthesis CL(14:1(9Z)/20:1(11Z)/22:1(13Z)/22:1(13Z)) (SMP0097643, PW098666)

Organism: Drosophila melanogaster
Category: Metabolite Pathway / Metabolic

## Summary
Cardiolipin (CL) is an important component of the inner mitochondrial membrane where it constitutes about 20% of the total lipid composition. It is essential for the optimal function of numerous enzymes that are involved in mitochondrial energy metabolism (Wikipedia). Cardiolipin biosynthesis occurs mainly in the mitochondria, but there also exists an alternative synthesis route for CDP-diacylglycerol that takes place in the endoplasmic reticulum. This second route may supplement this pathway. All membrane-localized enzymes are coloured dark green in the image. First, dihydroxyacetone phosphate (or glycerone phosphate) from glycolysis is used by the cytosolic enzyme glycerol-3-phosphate dehydrogenase [NAD(+)] to synthesize sn-glycerol 3-phosphate. Second, the mitochondrial outer membrane enzyme glycerol-3-phosphate acyltransferase esterifies an acyl-group to the sn-1 position of sn-glycerol 3-phosphate to form 1-acyl-sn-glycerol 3-phosphate (lysophosphatidic acid or LPA). Third, the enzyme 1-acyl-sn-glycerol-3-phosphate acyltransferase converts LPA into phosphatidic acid (PA or 1,2-diacyl-sn-glycerol 3-phosphate) by esterifying an acyl-group to the sn-2 position of the glycerol backbone. PA is then transferred to the inner mitochondrial membrane to continue cardiolipin synthesis. Fourth, magnesium-dependent phosphatidate cytidylyltransferase catalyzes the conversion of PA into CDP-diacylglycerol. Fifth, CDP-diacylglycerol--glycerol-3-phosphate 3-phosphatidyltransferase synthesizes phosphatidylglycerophosphate (PGP). Sixth, phosphatidylglycerophosphatase and protein-tyrosine phosphatase dephosphorylates PGP to form phosphatidylglycerol (PG). Last, cardiolipin synthase catalyzes the synthesis of cardiolipin by transferring a phosphatidyl group from a second CDP-diacylglycerol to PG. It requires a divalent metal cation cofactor.

## Steps
1. NADH + Dihydroxyacetone phosphate + Hydrogen Ion => NAD + Glycerol 3-phosphate; enzyme: Glycerol-3-phosphate dehydrogenase [NAD(+)], cytoplasmic (Gpdh)
2. Myristoleoyl-CoA + Glycerol 3-phosphate => Coenzyme A + LPA(14:1(9Z)/0:0); enzyme: BcDNA.GH07066 (mino)
3. Gondoyl-CoA + LPA(14:1(9Z)/0:0) => Coenzyme A + PA(14:1(9Z)/20:1(11Z)); enzyme: 1-acyl-sn-glycerol-3-phosphate acyltransferase (Agpat1)
4. Transport: PA(14:1(9Z)/20:1(11Z)) [Mitochondrial Outer Membrane] => PA(14:1(9Z)/20:1(11Z)) [Mitochondrial Inner Membrane]
5. Cytidine triphosphate + PA(14:1(9Z)/20:1(11Z)) => CDP-DG(14:1(9Z)/20:1(11Z)) + Pyrophosphate; enzyme: Phosphatidate cytidylyltransferase (CdsA-RA); EC 2.7.7.41
6. CDP-DG(14:1(9Z)/20:1(11Z)) + Glycerol 3-phosphate => Cytidine monophosphate + PGP(14:1(9Z)/20:1(11Z)); enzyme: CDP-diacylglycerol--glycerol-3-phosphate 3-phosphatidyltransferase (PL D); EC 2.7.8.5
7. Water + PGP(14:1(9Z)/20:1(11Z)) => PG(14:1(9Z)/20:1(11Z)) + Phosphate; enzyme: Phosphatidylglycerophosphatase and protein-tyrosine phosphatase 1 (PTPMT1)
8. CDP-DG(22:1(13Z)/22:1(13Z)) + PG(14:1(9Z)/20:1(11Z)) => Cytidine monophosphate + CL(14:1(9Z)/20:1(11Z)/22:1(13Z)/22:1(13Z)); enzyme: Probable cardiolipin synthase (CMP-forming) (CLS)

## Linked pathways
Glycolysis via Dihydroxyacetone phosphate

## Proteins
Phosphatidate cytidylyltransferase (CdsA-RA, B6IDT4); BcDNA.GH07066 (mino, Q9Y137); 1-acyl-sn-glycerol-3-phosphate acyltransferase (Agpat1, Q9VYJ4); Glycerol-3-phosphate dehydrogenase [NAD(+)], cytoplasmic (Gpdh, Q9VML0); CDP-diacylglycerol--glycerol-3-phosphate 3-phosphatidyltransferase (PL D, Q9VE36); Phosphatidylglycerophosphatase and protein-tyrosine phosphatase 1 (PTPMT1, Q9VCI6); Probable cardiolipin synthase (CMP-forming) (CLS, Q9VBN4)

## Metabolites
CDP-DG(14:1(9Z)/20:1(11Z)); CDP-DG(22:1(13Z)/22:1(13Z)); CL(14:1(9Z)/20:1(11Z)/22:1(13Z)/22:1(13Z)); Coenzyme A; Cytidine monophosphate; Cytidine triphosphate; Dihydroxyacetone phosphate; Glycerol 3-phosphate; Gondoyl-CoA; Hydrogen Ion; LPA(14:1(9Z)/0:0); Myristoleoyl-CoA; NAD; NADH; PA(14:1(9Z)/20:1(11Z)); PG(14:1(9Z)/20:1(11Z)); PGP(14:1(9Z)/20:1(11Z)); Phosphate; Pyrophosphate; Water

## References
PMID 21676256, PMID 22409430, PMID 21985965, PMID 10731132, PMID 12537568, PMID 12537572